Phosphatidylethanolamine Biosynthesis PE(14:1(9Z)/14:0) (SMP0166827, PW168496)

Organism: Rattus norvegicus
Category: Metabolite Pathway / Metabolic
Propagated by homology from SMP0015085

Description:
Phosphatidylethanolamines (PE) are a class of phospholipids that incorporate a phosphoric acid headgroup into a diacylglycerol backbone. They are the second most abundant phospholipid in eukaryotic cell membranes, and contrary to phosphatidylcholine, it is concentrated with phosphatidylserine in the cell membrane's inner leaflet. In Homo sapiens, there exist two phosphatidylethanolamine biosynthesis pathways. In the visualization, all enzymes that are dark green in colour are membrane-localized. The first pathway synthesizes phosphatidylethanolamine from ethanolamine via the Kennedy pathway. First, the cytosol-localized enzyme choline/ethanolamine kinase catalyzes the conversion of choline into phosphocholine. Second, choline-phosphate cytidylyltransferase, localized to the endoplasmic reticulum membrane, catalyzes the conversion of phosphocholine to CDP-choline. Last, choline/ethanolaminephosphotransferase catalyzes phosphatidylcholine biosynthesis from CDP-choline. It requires either magnesium or manganese ions as cofactors. Phosphatidylethanolamine is also synthesized from phosphatidylserine at the mitochondrial inner membrane by phosphatidylserine decarboxylase. Phosphatidylserine, itself, is synthesized using a base-exchange reaction with phosphatidylcholine. This reaction is catalyzed by phosphatidylserine synthase which is located in the endoplasmic reticulum membrane.

Reactions among these elements:
1. Ethanolamine + Adenosine triphosphate => O-Phosphoethanolamine + Adenosine diphosphate + Hydrogen Ion; enzyme: Choline/ethanolamine kinase (Chka)
2. CDP-ethanolamine + DG(14:1(9Z)/14:0/0:0) => Cytidine monophosphate + PE(14:1(9Z)/14:0); enzyme: Choline/ethanolaminephosphotransferase
3. PC(14:1(9Z)/14:0) + L-Serine => Choline + PS(14:1(9Z)/14:0); enzyme: Phosphatidylserine synthase
4. PS(14:1(9Z)/14:0) => PE(14:1(9Z)/14:0) + Carbon dioxide; enzyme: Phosphatidylserine decarboxylase

Proteins:
Choline/ethanolamine kinase; Choline-phosphate cytidylyltransferase B; PhosphatidylSerine SYnthase; Choline/EthanolaminePhosphoTransferase

Genes in the diagram:
Etnk2, Pcyt1b, Ptdss1, Pisd, Selenoi

Metabolites:
Adenosine diphosphate; Adenosine triphosphate; Carbon dioxide; CDP-ethanolamine; Choline; Cytidine monophosphate; Cytidine triphosphate; DG(14:1(9Z)/14:0/0:0); Ethanolamine; Hydrogen Ion; L-Serine; O-Phosphoethanolamine; PC(14:1(9Z)/14:0); PE(14:1(9Z)/14:0); Phosphatidylcholine; PS(14:1(9Z)/14:0); Pyrophosphate

References:
PMID 15057822, PMID 15632090, PMID 22673903